Lactobacillus parabuchneri strain DSM 15352 (Tjmoutinho/Lactobacillus): Fatty acid elongation
Organism: Lentilactobacillus parabuchneri
13 reactions and 4 genes.
The model file names no subsystems; reactions are grouped by the subsystem or pathway that their identifiers have in BiGG, VMH, KEGG or MetaCyc, so a group may be only a fragment of its pathway.

1. (S)-3-Hydroxyhexadecanoyl-CoA:NAD+ oxidoreductase (rxn03239_c), EC 1.1.1.211, 1.1.1.35
   NAD + (S)-3-Hydroxyhexadecanoyl-CoA <-> NADH + H+ + 3-Oxopalmitoyl-CoA  (cytosol)
   Genes: (152331_._3_._peg_._2107 or 152331_._3_._peg_._278 or 152331_._3_._peg_._786) or (152331_._3_._peg_._2107 or 152331_._3_._peg_._278 or 152331_._3_._peg_._786)

2. myristoyl-CoA:acetylCoA C-myristoyltransferase (rxn02804_c), EC 2.3.1.155, 2.3.1.16
   Acetyl-CoA + Myristoyl-CoA <-> CoA + 3-Oxopalmitoyl-CoA  (cytosol)
   Genes: 152331_._3_._peg_._784

3. Hexanoyl-CoA:acetyl-CoA C-acyltransferase (rxn03248_c), EC 2.3.1.16
   Acetyl-CoA + Hexanoyl-CoA <-> CoA + 3-Oxooctanoyl-CoA  (cytosol)
   Genes: 152331_._3_._peg_._784

4. (S)-Hydroxyoctanoyl-CoA:NAD+ oxidoreductase (rxn03246_c), EC 1.1.1.211, 1.1.1.35
   NAD + (S)-Hydroxyoctanoyl-CoA <-> NADH + H+ + 3-Oxooctanoyl-CoA  (cytosol)
   Genes: (152331_._3_._peg_._2107 or 152331_._3_._peg_._278 or 152331_._3_._peg_._786) or (152331_._3_._peg_._2107 or 152331_._3_._peg_._278 or 152331_._3_._peg_._786)

5. (S)-3-Hydroxytetradecanoyl-CoA:NAD+ oxidoreductase (rxn06777_c), EC 1.1.1.211, 1.1.1.35
   NAD + (S)-3-Hydroxytetradecanoyl-CoA <-> NADH + H+ + 3-Oxotetradecanoyl-CoA  (cytosol)
   Genes: (152331_._3_._peg_._2107 or 152331_._3_._peg_._278 or 152331_._3_._peg_._786) or (152331_._3_._peg_._2107 or 152331_._3_._peg_._278 or 152331_._3_._peg_._786)

6. Lauroyl-CoA:acetyl-CoA C-acyltransferase (rxn06510_c), EC 2.3.1.16
   Acetyl-CoA + Lauroyl-CoA <-> CoA + 3-Oxotetradecanoyl-CoA  (cytosol)
   Genes: 152331_._3_._peg_._784

7. (S)-Hydroxydecanoyl-CoA:NAD+ oxidoreductase (rxn03244_c), EC 1.1.1.211, 1.1.1.35
   NAD + (S)-Hydroxydecanoyl-CoA <-> NADH + H+ + 3-Oxodecanoyl-CoA  (cytosol)
   Genes: (152331_._3_._peg_._2107 or 152331_._3_._peg_._278 or 152331_._3_._peg_._786) or (152331_._3_._peg_._2107 or 152331_._3_._peg_._278 or 152331_._3_._peg_._786)

8. Octanoyl-CoA:acetyl-CoA C-acyltransferase (rxn02680_c), EC 2.3.1.16
   Acetyl-CoA + Octanoyl-CoA <-> CoA + 3-Oxodecanoyl-CoA  (cytosol)
   Genes: 152331_._3_._peg_._784

9. Decanoyl-CoA:acetyl-CoA C-acyltransferase (rxn03243_c), EC 2.3.1.16
   Acetyl-CoA + Decanoyl-CoA <-> CoA + 3-Oxododecanoyl-CoA  (cytosol)
   Genes: 152331_._3_._peg_._784

10. (S)-3-Hydroxydodecanoyl-CoA:NAD+ oxidoreductase (rxn03242_c), EC 1.1.1.211, 1.1.1.35
   NAD + (S)-3-Hydroxydodecanoyl-CoA <-> NADH + H+ + 3-Oxododecanoyl-CoA  (cytosol)
   Genes: (152331_._3_._peg_._2107 or 152331_._3_._peg_._278 or 152331_._3_._peg_._786) or (152331_._3_._peg_._2107 or 152331_._3_._peg_._278 or 152331_._3_._peg_._786)

11. (3S)-3-Hydroxyacyl-CoA:NAD+ oxidoreductase (rxn06037_c), EC 1.1.1.-, 1.1.1.211, 1.1.1.35
   NAD + (S)-3-Hydroxyacyl-CoA <-> NADH + H+ + 3-Oxoacyl-CoA  (cytosol)
   Genes: 152331_._3_._peg_._2107 or 152331_._3_._peg_._278 or 152331_._3_._peg_._786

12. (S)-Hydroxyhexanoyl-CoA:NAD+ oxidoreductase (rxn03249_c), EC 1.1.1.211, 1.1.1.35
   NAD + (S)-Hydroxyhexanoyl-CoA <-> NADH + H+ + 3-Oxohexanoyl-CoA  (cytosol)
   Genes: (152331_._3_._peg_._2107 or 152331_._3_._peg_._278 or 152331_._3_._peg_._786) or (152331_._3_._peg_._2107 or 152331_._3_._peg_._278 or 152331_._3_._peg_._786)

13. butanoyl-CoA:acetyl-CoA C-butanoyltransferase (rxn00874_c), EC 2.3.1.16, 2.3.1.9
   Acetyl-CoA + Butyryl-CoA <-> CoA + 3-Oxohexanoyl-CoA  (cytosol)
   Genes: 152331_._3_._peg_._784 or 152331_._3_._peg_._784

Genes: 152331_._3_._peg_._2107, 152331_._3_._peg_._278, 152331_._3_._peg_._786, 152331_._3_._peg_._784